One subsystem of AGORA2 Lactobacillus casei 12A, a genome-scale metabolic model of Lactobacillus casei 12A, version 2.01: 3 reactions and 6 genes.
Reactions are grouped by the subsystem they have in other AGORA2 strains.

- CDP-3,6-dideoxy-D-glucose ⇌ CDP-3,6-dideoxy-D-mannose in the cytoplasm. CDP-3,6-dideoxy-D-glucose 2-epimerase, encoded by WP_003566354.1 or P258_RS0103750.
- ATP + alpha-D-Ribose 5-phosphate ⇌ ADP + proton + D-Ribose 1,5-bisphosphate in the cytoplasm. ATP:D-ribose-5-phosphate 1-phosphotransferase, encoded by P258_RS0104715 or WP_003564944.1.
- dTDP-glucose(2-) → dTDP-4-dehydro-6-deoxy-alpha-D-glucose(2-) + Water in the cytoplasm. DTDPglucose 4, 6-Dehydratase (EC 4.2.1.46), encoded by P258_RS01000000116125 or WP_003566687.1.

Genes: WP_003566354.1, P258_RS0103750, P258_RS0104715, WP_003564944.1, P258_RS01000000116125, WP_003566687.1

Subsystem: Nucleotide sugar metabolism